bin9.mdl (vicru93/Community-scale-metabolic-modelling-in-AD), a genome-scale metabolic model of an organism or community that the file does not name: subsystems with one or two reactions
The model file names no subsystems; reactions are grouped by the subsystem or pathway that their identifiers have in BiGG, VMH, KEGG or MetaCyc, so a group may be only a fragment of its pathway.

Amino Acid Metabolism
1. aminopeptidase, EC 3.4.13.18
   H2O + gly-asp-L <=> Glycine + L-Aspartate  (cytosol)
   Genes: (bin9_SPAdes_re-assembly_contigs.fa_assembly.RAST.CDS.128_mRNA and bin9_SPAdes_re-assembly_contigs.fa_assembly.RAST.CDS.128) or (bin9_SPAdes_re-assembly_contigs.fa_assembly.RAST.CDS.874_mRNA and bin9_SPAdes_re-assembly_contigs.fa_assembly.RAST.CDS.874)
2. methionyl aminopeptidase
   H2O + gly-glu-L <=> L-Glutamate + Glycine  (cytosol)
   Genes: (bin9_SPAdes_re-assembly_contigs.fa_assembly.RAST.CDS.128_mRNA and bin9_SPAdes_re-assembly_contigs.fa_assembly.RAST.CDS.128) or (bin9_SPAdes_re-assembly_contigs.fa_assembly.RAST.CDS.874_mRNA and bin9_SPAdes_re-assembly_contigs.fa_assembly.RAST.CDS.874)

Pentose and glucuronate interconversions
1. UTP:alpha-D-glucose-1-phosphate uridylyltransferase, EC 2.7.7.9
   UTP + Glucose-1-phosphate => PPi + UDP-glucose  (cytosol)
   Genes: bin9_SPAdes_re-assembly_contigs.fa_assembly.RAST.CDS.351_mRNA and bin9_SPAdes_re-assembly_contigs.fa_assembly.RAST.CDS.351
2. UDP-glucose:NAD+ 6-oxidoreductase, EC 1.1.1.22
   H2O + 2 NAD + UDP-glucose <=> 2 NADH + 3 H+ + UDPglucuronate  (cytosol)
   Genes: bin9_SPAdes_re-assembly_contigs.fa_assembly.RAST.CDS.1575_mRNA and bin9_SPAdes_re-assembly_contigs.fa_assembly.RAST.CDS.1575

(aminomethyl)phosphonate degradation
1. diphosphate phosphohydrolase, EC 3.6.1.1
   H2O + PPi => 2 Phosphate + H+  (cytosol)
   Genes: bin9_SPAdes_re-assembly_contigs.fa_assembly.RAST.CDS.1409_mRNA and bin9_SPAdes_re-assembly_contigs.fa_assembly.RAST.CDS.1409

Transport, Nuclear
1. H2Ot5
   H2O [extracellular space] <=> H2O [cytosol]
   Genes: bin9_SPAdes_re-assembly_contigs.fa_assembly.RAST.CDS.786 and bin9_SPAdes_re-assembly_contigs.fa_assembly.RAST.CDS.786_mRNA

Phenylalanine metabolism
1. acetaldehyde:NAD+ oxidoreductase (CoA-acetylating), EC 1.2.1.10
   NAD + CoA + Acetaldehyde <=> NADH + Acetyl-CoA + H+  (cytosol)
   Genes: bin9_SPAdes_re-assembly_contigs.fa_assembly.RAST.CDS.654 or bin9_SPAdes_re-assembly_contigs.fa_assembly.RAST.CDS.654
2. L-Phenylalanine:2-oxoglutarate aminotransferase, EC 2.6.1.58, 2.6.1.57, 2.6.1.5, 2.6.1.9, 2.6.1.1
   2-Oxoglutarate + L-Phenylalanine <=> L-Glutamate + Phenylpyruvate  (cytosol)
   Genes: (bin9_SPAdes_re-assembly_contigs.fa_assembly.RAST.CDS.767 and bin9_SPAdes_re-assembly_contigs.fa_assembly.RAST.CDS.393 and bin9_SPAdes_re-assembly_contigs.fa_assembly.RAST.CDS.1863 and bin9_SPAdes_re-assembly_contigs.fa_assembly.RAST.CDS.1863_mRNA) or bin9_SPAdes_re-assembly_contigs.fa_assembly.RAST.CDS.393 or bin9_SPAdes_re-assembly_contigs.fa_assembly.RAST.CDS.767

L-lysine biosynthesis I
1. L-Aspartate-4-semialdehyde hydro-lyase (adding pyruvate and cyclizing), EC 4.2.1.52
   Pyruvate + L-Aspartate4-semialdehyde => 2 H2O + H+ + Dihydrodipicolinate  (cytosol)
   Genes: bin9_SPAdes_re-assembly_contigs.fa_assembly.RAST.CDS.1792 and bin9_SPAdes_re-assembly_contigs.fa_assembly.RAST.CDS.1792_mRNA

Peptidoglycan Metabolism
1. Undecaprenyl-diphospho-N-acetylmuramoyl-(N-acetylglucosamine)-, EC 6.3.1.2
   ATP + NH3 + Undecaprenyl-diphospho-N-acetylmuramoyl-(N-acetylglucosamine)-L-alanyl-D-glutamyl-L-lysyl-D-alanyl-D-alanine => ADP + Phosphate + H+ + Undecaprenyl-diphospho-N-acetylmuramoyl-(N-acetylglucosamine)-L-alanyl-D-glutaminyl-L-lysyl-D-alanyl-D-alanine  (cytosol)
   Genes: bin9_SPAdes_re-assembly_contigs.fa_assembly.RAST.CDS.1593_mRNA and bin9_SPAdes_re-assembly_contigs.fa_assembly.RAST.CDS.1593 and bin9_SPAdes_re-assembly_contigs.fa_assembly.RAST.CDS.232 and bin9_SPAdes_re-assembly_contigs.fa_assembly.RAST.CDS.232_mRNA and bin9_SPAdes_re-assembly_contigs.fa_assembly.RAST.CDS.1639 and bin9_SPAdes_re-assembly_contigs.fa_assembly.RAST.CDS.1639_mRNA

Synthesis and degradation of ketone bodies
1. acetyl-CoA:acetoacetyl-CoA C-acetyltransferase (thioester-hydrolysing, carboxymethyl-forming), EC 2.3.3.10, 4.1.3.5
   H2O + Acetyl-CoA + Acetoacetyl-CoA => CoA + H+ + HMG-CoA  (cytosol)
   Genes: bin9_SPAdes_re-assembly_contigs.fa_assembly.RAST.CDS.1939 and bin9_SPAdes_re-assembly_contigs.fa_assembly.RAST.CDS.1939_mRNA

Biotin metabolism
1. Biotin:CoA ligase (AMP-forming), EC 6.3.4.11, 6.3.4.10, 6.3.4.9, 6.3.4.15, 6.2.1.11
   ATP + BIOT => PPi + Biotinyl-5-AMP  (cytosol)
   Genes: bin9_SPAdes_re-assembly_contigs.fa_assembly.RAST.CDS.1437
2. Biotinyl-5'-AMP:apo-[carboxylase] ligase (AMP-forming), EC 6.3.4.9, 6.3.4.11, 6.3.4.15, 6.3.4.10
   Biotinyl-5-AMP + Apo-[carboxylase] <=> AMP + H+ + Holo-[carboxylase]  (cytosol)
   Genes: bin9_SPAdes_re-assembly_contigs.fa_assembly.RAST.CDS.1437

superoxide radicals degradation
1. Superoxide:superoxide oxidoreductase, EC 1.15.1.1
   O2 + H2O2 => 2 H+ + 2 O2-  (cytosol)
   Genes: bin9_SPAdes_re-assembly_contigs.fa_assembly.RAST.CDS.832_mRNA and bin9_SPAdes_re-assembly_contigs.fa_assembly.RAST.CDS.832

Galactose metabolism
1. UDPglucose 4-epimerase, EC 5.1.3.2
   UDP-glucose <=> UDP-galactose  (cytosol)
   Genes: bin9_SPAdes_re-assembly_contigs.fa_assembly.RAST.CDS.353 and bin9_SPAdes_re-assembly_contigs.fa_assembly.RAST.CDS.1897_mRNA and bin9_SPAdes_re-assembly_contigs.fa_assembly.RAST.CDS.353_mRNA and bin9_SPAdes_re-assembly_contigs.fa_assembly.RAST.CDS.1897

Ubiquinone and other terpenoid-quinone biosynthesis
1. L-Tyrosine:2-oxoglutarate aminotransferase, EC 2.6.1.57, 2.6.1.1, 2.6.1.5, 2.6.1.9
   2-Oxoglutarate + L-Tyrosine <=> L-Glutamate + p-hydroxyphenylpyruvate  (cytosol)
   Genes: (bin9_SPAdes_re-assembly_contigs.fa_assembly.RAST.CDS.767 and bin9_SPAdes_re-assembly_contigs.fa_assembly.RAST.CDS.393 and bin9_SPAdes_re-assembly_contigs.fa_assembly.RAST.CDS.1863 and bin9_SPAdes_re-assembly_contigs.fa_assembly.RAST.CDS.1863_mRNA) or bin9_SPAdes_re-assembly_contigs.fa_assembly.RAST.CDS.393 or bin9_SPAdes_re-assembly_contigs.fa_assembly.RAST.CDS.767

Oxidoreduction of electron transfer metabolites
1. NADH dehydrogenase (ubiquinone-8 & 3.5 protons), EC 1.6.5.3
   NADH [cytosol] + 4.5 H+ [cytosol] + Ubiquinone-8 [cytosol] => NAD [cytosol] + 3.5 H+ [extracellular space] + Ubiquinol-8 [cytosol]
   Genes: bin9_SPAdes_re-assembly_contigs.fa_assembly.RAST.CDS.1313_mRNA and bin9_SPAdes_re-assembly_contigs.fa_assembly.RAST.CDS.1313

Fatty acid biosynthesis
1. fatty-acid--CoA ligase (hexadecenoate), peroxisomal
   ATP + CoA + hexadecenoate => PPi + AMP + Hexadecenoyl-CoA  (cytosol)
   Genes: bin9_SPAdes_re-assembly_contigs.fa_assembly.RAST.CDS.2152_mRNA and bin9_SPAdes_re-assembly_contigs.fa_assembly.RAST.CDS.682 and bin9_SPAdes_re-assembly_contigs.fa_assembly.RAST.CDS.1769 and bin9_SPAdes_re-assembly_contigs.fa_assembly.RAST.CDS.682_mRNA and bin9_SPAdes_re-assembly_contigs.fa_assembly.RAST.CDS.2152 and bin9_SPAdes_re-assembly_contigs.fa_assembly.RAST.CDS.1769_mRNA
2. Palmitate:CoA ligase (AMP-forming), EC 6.2.1.3
   ATP + CoA + Palmitate => PPi + AMP + H+ + Palmitoyl-CoA  (cytosol)
   Genes: bin9_SPAdes_re-assembly_contigs.fa_assembly.RAST.CDS.2152_mRNA and bin9_SPAdes_re-assembly_contigs.fa_assembly.RAST.CDS.682 and bin9_SPAdes_re-assembly_contigs.fa_assembly.RAST.CDS.1769 and bin9_SPAdes_re-assembly_contigs.fa_assembly.RAST.CDS.682_mRNA and bin9_SPAdes_re-assembly_contigs.fa_assembly.RAST.CDS.2152 and bin9_SPAdes_re-assembly_contigs.fa_assembly.RAST.CDS.1769_mRNA

Glutathione metabolism
1. glutathione gamma-glutamylaminopeptidase, EC 2.3.2.2, 3.4.19.13
   H2O + GSH => L-Glutamate + Cys-Gly  (cytosol)
2. L-cysteinylglycine dipeptidase, EC 3.4.11.2, 3.4.11.1, 3.4.11.23, 3.4.13.-, 3.4.13.18
   H2O + Cys-Gly <=> Glycine + L-Cysteine  (cytosol)
   Genes: bin9_SPAdes_re-assembly_contigs.fa_assembly.RAST.CDS.874_mRNA and bin9_SPAdes_re-assembly_contigs.fa_assembly.RAST.CDS.874

Tyrosine metabolism
1. 4-fumarylacetoacetate fumarylhydrolase, EC 3.7.1.2
   H+ + Fumarate + Acetoacetate <=> H2O + Fumarylacetoacetate  (cytosol)
   Genes: bin9_SPAdes_re-assembly_contigs.fa_assembly.RAST.CDS.284 and bin9_SPAdes_re-assembly_contigs.fa_assembly.RAST.CDS.284_mRNA
2. L-tyrosine carboxy-lyase (tyramine-forming), EC 4.1.1.28, 4.1.1.25
   H+ + L-Tyrosine => CO2 + Tyramine  (cytosol)
   Genes: bin9_SPAdes_re-assembly_contigs.fa_assembly.RAST.CDS.1389 and bin9_SPAdes_re-assembly_contigs.fa_assembly.RAST.CDS.1389_mRNA

adenosylcobalamin biosynthesis II (aerobic)
1. S-adenosyl-L-methionine:uroporphyrinogen-III C-methyltransferase, EC 2.1.1.107
   S-Adenosyl-L-methionine + UroporphyrinogenIII <=> S-Adenosyl-homocysteine + H+ + Precorrin 1  (cytosol)
   Genes: bin9_SPAdes_re-assembly_contigs.fa_assembly.RAST.CDS.674 and bin9_SPAdes_re-assembly_contigs.fa_assembly.RAST.CDS.674_mRNA
2. S-adenosyl-L-methionine:precorrin-1 C-methyltransferase, EC 2.1.1.107
   S-Adenosyl-L-methionine + Precorrin 1 <=> S-Adenosyl-homocysteine + Precorrin 2  (cytosol)
   Genes: bin9_SPAdes_re-assembly_contigs.fa_assembly.RAST.CDS.674 and bin9_SPAdes_re-assembly_contigs.fa_assembly.RAST.CDS.674_mRNA

Butanoate metabolism
1. Acetoacetate:CoA ligase (AMP-forming), EC 6.2.1.16
   ATP + CoA + Acetoacetate => PPi + AMP + H+ + Acetoacetyl-CoA  (cytosol)
   Genes: bin9_SPAdes_re-assembly_contigs.fa_assembly.RAST.CDS.2152_mRNA and bin9_SPAdes_re-assembly_contigs.fa_assembly.RAST.CDS.682 and bin9_SPAdes_re-assembly_contigs.fa_assembly.RAST.CDS.1769 and bin9_SPAdes_re-assembly_contigs.fa_assembly.RAST.CDS.682_mRNA and bin9_SPAdes_re-assembly_contigs.fa_assembly.RAST.CDS.2152 and bin9_SPAdes_re-assembly_contigs.fa_assembly.RAST.CDS.1769_mRNA
2. (S)-2-Hydroxy-2-methyl-3-oxobutanoate carboxy-lyase, EC 4.1.1.5
   H+ + (2S)-2-hydroxy-2-methyl-3-oxobutanoate => CO2 + (-)-acetoin  (cytosol)
   Genes: bin9_SPAdes_re-assembly_contigs.fa_assembly.RAST.CDS.901_mRNA and bin9_SPAdes_re-assembly_contigs.fa_assembly.RAST.CDS.901

Vitamin B6 metabolism
1. O-Phospho-4-hydroxy-L-threonine phospho-lyase (adding water), EC 4.2.3.1
   H2O + 4-(Phosphonooxy)-threonine => Phosphate + 4-Hydroxy-L-threonine  (cytosol)
   Genes: bin9_SPAdes_re-assembly_contigs.fa_assembly.RAST.CDS.1804_mRNA and bin9_SPAdes_re-assembly_contigs.fa_assembly.RAST.CDS.1804
2. Pyridoxal 5-phosphate synthase
   L-Glutamine + Glyceraldehyde3-phosphate + D-Ribulose5-phosphate => 3 H2O + Phosphate + Pyridoxal phosphate + L-Glutamate + H+  (cytosol)
   Genes: bin9_SPAdes_re-assembly_contigs.fa_assembly.RAST.CDS.789 and bin9_SPAdes_re-assembly_contigs.fa_assembly.RAST.CDS.930_mRNA and bin9_SPAdes_re-assembly_contigs.fa_assembly.RAST.CDS.789_mRNA and bin9_SPAdes_re-assembly_contigs.fa_assembly.RAST.CDS.930

Alternate Carbon Metabolism
1. D-mannose-6-phosphate aldose-ketose-isomerase, EC 5.3.1.8
   D-mannose-6-phosphate <=> D-fructose-6-phosphate  (cytosol)
   Genes: bin9_SPAdes_re-assembly_contigs.fa_assembly.RAST.CDS.147 and bin9_SPAdes_re-assembly_contigs.fa_assembly.RAST.CDS.147_mRNA

enterobacterial common antigen biosynthesis
1. UDP-N-acetyl-D-glucosamine:undecaprenyl-phosphate N-acetyl-D-glucosamine phosphotransferase, EC 2.7.8.33
   UDP-N-acetylglucosamine + Undecaprenylphosphate <=> UMP + Undecaprenyl diphospho N-acetyl-glucosamine  (cytosol)
   Genes: bin9_SPAdes_re-assembly_contigs.fa_assembly.RAST.CDS.1948 and bin9_SPAdes_re-assembly_contigs.fa_assembly.RAST.CDS.1948_mRNA

Benzoate degradation
1. 4-Carboxymuconolactone carboxy-lyase, EC 4.1.1.44
   H+ + 4-Carboxymuconolactone => CO2 + 3-oxoadipate-enol-lactone  (cytosol)
   Genes: bin9_SPAdes_re-assembly_contigs.fa_assembly.RAST.CDS.665 and bin9_SPAdes_re-assembly_contigs.fa_assembly.RAST.CDS.665_mRNA

Central Metabolism
1. cyclic 2,3-diphosphoglycerate synthase, EC 4.6.1.-
   ATP + DPG => ADP + Phosphate + H+ + cDPG  (cytosol)
   Genes: bin9_SPAdes_re-assembly_contigs.fa_assembly.RAST.CDS.1121 and bin9_SPAdes_re-assembly_contigs.fa_assembly.RAST.CDS.1121_mRNA

long-chain fatty acid activation
1. acyl-coenzyme A ligase, EC 6.2.1.3
   ATP + CoA + ocdca => PPi + AMP + H+ + strcoa  (cytosol)
   Genes: bin9_SPAdes_re-assembly_contigs.fa_assembly.RAST.CDS.2152_mRNA and bin9_SPAdes_re-assembly_contigs.fa_assembly.RAST.CDS.682 and bin9_SPAdes_re-assembly_contigs.fa_assembly.RAST.CDS.1769 and bin9_SPAdes_re-assembly_contigs.fa_assembly.RAST.CDS.682_mRNA and bin9_SPAdes_re-assembly_contigs.fa_assembly.RAST.CDS.2152 and bin9_SPAdes_re-assembly_contigs.fa_assembly.RAST.CDS.1769_mRNA
2. acyl-coenzyme A ligase, EC 6.2.1.3
   ATP + CoA + Myristic acid => PPi + AMP + H+ + Myristoyl-CoA  (cytosol)
   Genes: bin9_SPAdes_re-assembly_contigs.fa_assembly.RAST.CDS.2152_mRNA and bin9_SPAdes_re-assembly_contigs.fa_assembly.RAST.CDS.682 and bin9_SPAdes_re-assembly_contigs.fa_assembly.RAST.CDS.1769 and bin9_SPAdes_re-assembly_contigs.fa_assembly.RAST.CDS.682_mRNA and bin9_SPAdes_re-assembly_contigs.fa_assembly.RAST.CDS.2152 and bin9_SPAdes_re-assembly_contigs.fa_assembly.RAST.CDS.1769_mRNA

Glycerolipid metabolism
1. Glycerol:NAD+ oxidoreductase, EC 1.1.1.72, 1.1.1.-, 1.1.1.21, 1.1.1.1
   NAD + Glycerol <=> NADH + H+ + D-Glyceraldehyde  (cytosol)
   Genes: bin9_SPAdes_re-assembly_contigs.fa_assembly.RAST.CDS.654

Nucleotide Salvage Pathway
1. nucleoside-triphosphatase (XTP), EC 3.6.1.15, 3.6.1.-
   H2O + XTP => Phosphate + H+ + XDP  (cytosol)
   Genes: (bin9_SPAdes_re-assembly_contigs.fa_assembly.RAST.CDS.1860_mRNA and bin9_SPAdes_re-assembly_contigs.fa_assembly.RAST.CDS.1860) or bin9_SPAdes_re-assembly_contigs.fa_assembly.RAST.CDS.1860
2. ATP aminohydrolase, EC 3.5.4.18
   H2O + ATP + H+ => NH3 + ITP  (cytosol)

Transport, Outer Membrane Porin
1. Potassium uptake, EC 1.A.1.-.-
   K+ [cytosol] => K+ [extracellular space]
   Genes: bin9_SPAdes_re-assembly_contigs.fa_assembly.RAST.CDS.2007
2. ethanol transport via diffusion (extracellular to periplasm)
   Ethanol [cytosol] <=> Ethanol [extracellular space]

Cofactor and Prosthetic Group Metabolism
1. hydrogen peroxide reductase (thioredoxin), EC 1.11.1.-
   H2O2 + trdrd => 2 H2O + trdox  (cytosol)
   Genes: bin9_SPAdes_re-assembly_contigs.fa_assembly.RAST.CDS.833_mRNA and bin9_SPAdes_re-assembly_contigs.fa_assembly.RAST.CDS.1166_mRNA and bin9_SPAdes_re-assembly_contigs.fa_assembly.RAST.CDS.833 and bin9_SPAdes_re-assembly_contigs.fa_assembly.RAST.CDS.1166

Cofactor and Prosthetic Group Biosynthesis
1. 4-amino-2-methyl-5-phosphomethylpyrimidine synthetase
   H2O + NAD + AIR <=> NADH + 2 Formate + 4 H+ + 4-Amino-5-phosphomethyl-2-methylpyrimidine  (cytosol)
   Genes: bin9_SPAdes_re-assembly_contigs.fa_assembly.RAST.CDS.238_mRNA and bin9_SPAdes_re-assembly_contigs.fa_assembly.RAST.CDS.193 and bin9_SPAdes_re-assembly_contigs.fa_assembly.RAST.CDS.238 and bin9_SPAdes_re-assembly_contigs.fa_assembly.RAST.CDS.2070 and bin9_SPAdes_re-assembly_contigs.fa_assembly.RAST.CDS.193_mRNA and bin9_SPAdes_re-assembly_contigs.fa_assembly.RAST.CDS.2070_mRNA
2. Cobalt-precorrin-2 C(20)-methyltransferase, EC 2.1.1.151
   S-Adenosyl-L-methionine + 2 H+ + Cobalt-precorrin 2 <=> S-Adenosyl-homocysteine + Cobalt-precorrin 3  (cytosol)
   Genes: bin9_SPAdes_re-assembly_contigs.fa_assembly.RAST.CDS.15_mRNA and bin9_SPAdes_re-assembly_contigs.fa_assembly.RAST.CDS.15

Fatty acid activation
1. fatty-acid--CoA ligase (octadecenoate)
   ATP + CoA + octadecenoate => PPi + AMP + Octadecenoyl-CoA  (cytosol)
   Genes: bin9_SPAdes_re-assembly_contigs.fa_assembly.RAST.CDS.2152_mRNA and bin9_SPAdes_re-assembly_contigs.fa_assembly.RAST.CDS.682 and bin9_SPAdes_re-assembly_contigs.fa_assembly.RAST.CDS.1769 and bin9_SPAdes_re-assembly_contigs.fa_assembly.RAST.CDS.682_mRNA and bin9_SPAdes_re-assembly_contigs.fa_assembly.RAST.CDS.2152 and bin9_SPAdes_re-assembly_contigs.fa_assembly.RAST.CDS.1769_mRNA

reductive acetyl coenzyme A pathway I (homoacetogenic bacteria)
1. acetyl-CoA:corrinoid protein O-acetyltransferase, EC 2.3.1.169
   Acetyl-CoA + Corrinoid-Fe-S-proteins [c0] <=> CoA + CO + CH3-Co(III)FeSP  (cytosol)
   Genes: bin9_SPAdes_re-assembly_contigs.fa_assembly.RAST.CDS.887 and bin9_SPAdes_re-assembly_contigs.fa_assembly.RAST.CDS.887_mRNA
2. [c0], EC 1.2.7.4
   H2O + CO + 2 Oxidizedferredoxin <=> CO2 + 3 H+ + 2 Reducedferredoxin  (cytosol)
   Genes: (bin9_SPAdes_re-assembly_contigs.fa_assembly.RAST.CDS.886 and bin9_SPAdes_re-assembly_contigs.fa_assembly.RAST.CDS.885) or (bin9_SPAdes_re-assembly_contigs.fa_assembly.RAST.CDS.891 and bin9_SPAdes_re-assembly_contigs.fa_assembly.RAST.CDS.891_mRNA)

methanogenesis from H2 and CO2
1. [c0], EC 1.2.7.12
   H2O + Formyl-methanofurans + 2 Oxidizedferredoxin <=> CO2 + H+ + Methanofurans + 2 Reducedferredoxin  (cytosol)
   Genes: bin9_SPAdes_re-assembly_contigs.fa_assembly.RAST.CDS.210 and bin9_SPAdes_re-assembly_contigs.fa_assembly.RAST.CDS.208 and bin9_SPAdes_re-assembly_contigs.fa_assembly.RAST.CDS.209 and bin9_SPAdes_re-assembly_contigs.fa_assembly.RAST.CDS.207 and bin9_SPAdes_re-assembly_contigs.fa_assembly.RAST.CDS.207_mRNA and bin9_SPAdes_re-assembly_contigs.fa_assembly.RAST.CDS.208_mRNA and bin9_SPAdes_re-assembly_contigs.fa_assembly.RAST.CDS.210_mRNA and bin9_SPAdes_re-assembly_contigs.fa_assembly.RAST.CDS.209_mRNA
2. formylmethanofuran-tetrahydromethanopterin formyltransferase, EC 2.3.1.101
   H+ + H4MPT + Formyl-methanofurans => 5-Formyl-H4MPT + Methanofurans  (cytosol)
   Genes: bin9_SPAdes_re-assembly_contigs.fa_assembly.RAST.CDS.713_mRNA and bin9_SPAdes_re-assembly_contigs.fa_assembly.RAST.CDS.713 and bin9_SPAdes_re-assembly_contigs.fa_assembly.RAST.CDS.1205

methanogenesis from acetate
1. 5-methyltetrahydrosarcinapterin:corrinoid/iron-sulfur protein Co-methyltransferase, EC 2.1.1.245
   1-[4-({(1R)-1-[(6S,7S)-2-amino-5,7-dimethyl-4-oxo-3,4,5,6,7,8-hexahydropteridin-6-yl]ethyl}amino)phenyl]-5-O-[5-O-({[(2S)-4-carboxylato-1-{[(1S)-1,3-dicarboxylatopropyl]amino}-1-oxobutan-2-yl]oxy}phosphinato)-alpha-DD-ribofuranosyl]-1-deoxy-D-ribitol + Corrinoid-Fe-S-proteins [c0] => tetrahydrosarcinapterin + CH3-Co(III)FeSP  (cytosol)
   Genes: (bin9_SPAdes_re-assembly_contigs.fa_assembly.RAST.CDS.889_mRNA and bin9_SPAdes_re-assembly_contigs.fa_assembly.RAST.CDS.889) or (bin9_SPAdes_re-assembly_contigs.fa_assembly.RAST.CDS.890 and bin9_SPAdes_re-assembly_contigs.fa_assembly.RAST.CDS.890_mRNA)

pyruvate fermentation to acetate and lactate I
1. pyruvate:NAD+ 2-oxidoreductase (CoA-acetylating), EC 1.2.1.-, 2.3.1.12, 1.8.1.4, 1.2.4.1
   NAD + CoA + Pyruvate <=> NADH + CO2 + Acetyl-CoA  (cytosol)
   Genes: bin9_SPAdes_re-assembly_contigs.fa_assembly.RAST.CDS.437_mRNA and bin9_SPAdes_re-assembly_contigs.fa_assembly.RAST.CDS.437

S-methyl-5'-thioadenosine degradation III
1. S-methyl-5'-thioadenosine amidohydrolase, EC 3.5.4.31
   H2O + H+ + 5-Methylthioadenosine <=> NH3 + 5'-Deoxy-5'-methylthioinosine  (cytosol)
   Genes: bin9_SPAdes_re-assembly_contigs.fa_assembly.RAST.CDS.282 or bin9_SPAdes_re-assembly_contigs.fa_assembly.RAST.CDS.282

factor 420 biosynthesis
1. [c0], EC 2.5.1.147
   S-Adenosyl-L-methionine + L-Tyrosine + 4--1-D-Ribitylamino-5-aminouracil => L-Methionine + H+ + 5'-Deoxyadenosine + Iminoglycine + 1-({5-amino-5-[(4-hydroxyphenyl)methyl]-2,6-dioxo-1,2,5,6-tetrahydropyrimidin-4-yl}amino)-1-deoxy-D-ribitol  (cytosol)
   Genes: bin9_SPAdes_re-assembly_contigs.fa_assembly.RAST.CDS.603_mRNA and bin9_SPAdes_re-assembly_contigs.fa_assembly.RAST.CDS.603 and bin9_SPAdes_re-assembly_contigs.fa_assembly.RAST.CDS.1517 and bin9_SPAdes_re-assembly_contigs.fa_assembly.RAST.CDS.1517_mRNA and bin9_SPAdes_re-assembly_contigs.fa_assembly.RAST.CDS.2187_mRNA and bin9_SPAdes_re-assembly_contigs.fa_assembly.RAST.CDS.2187
2. [c0], EC 4.3.1.32
   S-Adenosyl-L-methionine + 1-({5-amino-5-[(4-hydroxyphenyl)methyl]-2,6-dioxo-1,2,5,6-tetrahydropyrimidin-4-yl}amino)-1-deoxy-D-ribitol => NH3 + L-Methionine + H+ + 5'-Deoxyadenosine + 7,8-didemethyl-8-hydroxy-5-deazariboflavin  (cytosol)
   Genes: bin9_SPAdes_re-assembly_contigs.fa_assembly.RAST.CDS.603_mRNA and bin9_SPAdes_re-assembly_contigs.fa_assembly.RAST.CDS.603 and bin9_SPAdes_re-assembly_contigs.fa_assembly.RAST.CDS.1517 and bin9_SPAdes_re-assembly_contigs.fa_assembly.RAST.CDS.1517_mRNA and bin9_SPAdes_re-assembly_contigs.fa_assembly.RAST.CDS.2187_mRNA and bin9_SPAdes_re-assembly_contigs.fa_assembly.RAST.CDS.2187

superpathway of branched chain amino acid biosynthesis
1. (R)-2,3-Dihydroxy-3-methylbutanoate:NADP+ oxidoreductase (isomerizing), EC 1.1.1.86
   NADP + (2R)-2,3-dihydroxy-3-methylbutanoate <=> NADPH + H+ + (2S)-2-hydroxy-2-methyl-3-oxobutanoate  (cytosol)
   Genes: bin9_SPAdes_re-assembly_contigs.fa_assembly.RAST.CDS.73_mRNA and bin9_SPAdes_re-assembly_contigs.fa_assembly.RAST.CDS.73

bis(tungstenpterin) cofactor biosynthesis
1. tungstate transport via ABC system (periplasm), EC 7.3.2.g
   H2O [cytosol] + ATP [cytosol] + tungstate [extracellular space] => ADP [cytosol] + Phosphate [cytosol] + H+ [cytosol] + tungstate [cytosol]
   Genes: bin9_SPAdes_re-assembly_contigs.fa_assembly.RAST.CDS.214 and bin9_SPAdes_re-assembly_contigs.fa_assembly.RAST.CDS.213 and bin9_SPAdes_re-assembly_contigs.fa_assembly.RAST.CDS.213_mRNA and bin9_SPAdes_re-assembly_contigs.fa_assembly.RAST.CDS.214_mRNA

ATP biosynthesis
1. F(1)-ATPase, EC 3.6.3.14, 7.1.2.2
   ADP [cytosol] + Phosphate [cytosol] + 4 H+ [extracellular space] <=> H2O [cytosol] + ATP [cytosol] + 3 H+ [cytosol]
   Genes: (bin9_SPAdes_re-assembly_contigs.fa_assembly.RAST.CDS.1366_mRNA and bin9_SPAdes_re-assembly_contigs.fa_assembly.RAST.CDS.1366) or (bin9_SPAdes_re-assembly_contigs.fa_assembly.RAST.CDS.1368_mRNA and bin9_SPAdes_re-assembly_contigs.fa_assembly.RAST.CDS.1368) or (bin9_SPAdes_re-assembly_contigs.fa_assembly.RAST.CDS.1370_mRNA and bin9_SPAdes_re-assembly_contigs.fa_assembly.RAST.CDS.1370) or (bin9_SPAdes_re-assembly_contigs.fa_assembly.RAST.CDS.1369_mRNA and bin9_SPAdes_re-assembly_contigs.fa_assembly.RAST.CDS.1369) or (bin9_SPAdes_re-assembly_contigs.fa_assembly.RAST.CDS.1367_mRNA and bin9_SPAdes_re-assembly_contigs.fa_assembly.RAST.CDS.1367) or (bin9_SPAdes_re-assembly_contigs.fa_assembly.RAST.CDS.1989_mRNA and bin9_SPAdes_re-assembly_contigs.fa_assembly.RAST.CDS.1989) or (bin9_SPAdes_re-assembly_contigs.fa_assembly.RAST.CDS.1988 and bin9_SPAdes_re-assembly_contigs.fa_assembly.RAST.CDS.1988_mRNA) or (bin9_SPAdes_re-assembly_contigs.fa_assembly.RAST.CDS.1987_mRNA and bin9_SPAdes_re-assembly_contigs.fa_assembly.RAST.CDS.1987)

bis(guanylyl molybdenum cofactor) biosynthesis
1. [c0]
   H+ + Molybdopterin + Mo-molybdopterin <=> H2O + bis(molybdenum cofactor)  (cytosol)
   Genes: bin9_SPAdes_re-assembly_contigs.fa_assembly.RAST.CDS.851_mRNA and bin9_SPAdes_re-assembly_contigs.fa_assembly.RAST.CDS.851
2. [c0], EC 2.7.7.77
   2 GTP + bis(molybdenum cofactor) <=> 2 PPi + bis(guanylyl molybdopterin) cofactor  (cytosol)
   Genes: bin9_SPAdes_re-assembly_contigs.fa_assembly.RAST.CDS.851_mRNA and bin9_SPAdes_re-assembly_contigs.fa_assembly.RAST.CDS.851

6-hydroxymethyl-dihydropterin diphosphate biosynthesis II (Methanocaldococcus)
1. GTP cyclohydrolase IV, EC 3.5.4.39
   H2O + GTP => PPi + Formate + 2 H+ + (4R)-4-[(S)-(2-amino-4-oxo-3,4,7,8-tetrahydropteridin-6-yl)(hydroxy)methyl]-1,3,2-dioxaphospholan-2-olate 2-oxide  (cytosol)
   Genes: bin9_SPAdes_re-assembly_contigs.fa_assembly.RAST.CDS.605 and bin9_SPAdes_re-assembly_contigs.fa_assembly.RAST.CDS.605_mRNA

prenylated FMNH2 biosynthesis
1. [c0], EC 2.5.1.129
   FMNH2 + DMAP <=> Phosphate + 3,3,4,5-tetramethyl-7-[(2S,3S,4R)-2,3,4-trihydroxy-5-(phosphonatooxy)pentyl]-2,3-dihydro-1H,7H-naphtho[1,8-fg]pteridine-9,11(8H,10H)-dione  (cytosol)
   Genes: bin9_SPAdes_re-assembly_contigs.fa_assembly.RAST.CDS.847_mRNA and bin9_SPAdes_re-assembly_contigs.fa_assembly.RAST.CDS.847

guanylyl molybdenum cofactor biosynthesis
1. MobA, EC 2.7.7.77
   GTP + Mo-molybdopterin <=> PPi + MGD  (cytosol)
   Genes: bin9_SPAdes_re-assembly_contigs.fa_assembly.RAST.CDS.851_mRNA and bin9_SPAdes_re-assembly_contigs.fa_assembly.RAST.CDS.851

thioredoxin pathway
1. NADPH-thioredoxin reductase, EC 1.8.1.9
   NADP + Red-Thioredoxin <=> NADPH + H+ + Ox-Thioredoxin  (cytosol)
   Genes: bin9_SPAdes_re-assembly_contigs.fa_assembly.RAST.CDS.988_mRNA and bin9_SPAdes_re-assembly_contigs.fa_assembly.RAST.CDS.988

thiazole biosynthesis I (facultative anaerobic bacteria)
1. [c0]
   C15812 + Adenylated-ThiS-Proteins + 2 Reducedferredoxin => AMP + Sulfur-Carrier-Proteins-ThiI + C-terminal Gly-NH-CH(2)-C(O)SH residue + 2 Oxidizedferredoxin  (cytosol)
   Genes: bin9_SPAdes_re-assembly_contigs.fa_assembly.RAST.CDS.1209_mRNA and bin9_SPAdes_re-assembly_contigs.fa_assembly.RAST.CDS.1209

thiazole component of thiamine diphosphate biosynthesis I
1. cysteine:[ThiI sulfur-carrier protein]-L-cysteine sulfurtransferase desulfurase
   L-Cysteine + Sulfur-Carrier-Proteins-ThiI => L-Alanine + C15812  (cytosol)
   Genes: bin9_SPAdes_re-assembly_contigs.fa_assembly.RAST.CDS.1907

archaetidylinositol biosynthesis
1. [c0], EC 2.7.8.39
   Inositol 3-phosphate + 5'-O-[({[(2S)-2,3-bis{[(3R,7R,11R)-3,7,11,15-tetramethylhexadecyl]oxy}propoxy]phosphinato}oxy)phosphinato]cytidine => CMP + H+ + (2S)-2,3-bis{[(3R,7R,11R)-3,7,11,15-tetramethylhexadecyl]oxy}propyl (1S,2R,3S,4S,5R,6R)-2,3,4,6-tetrahydroxy-5-(phosphonatooxy)cyclohexyl phosphate  (cytosol)
   Genes: bin9_SPAdes_re-assembly_contigs.fa_assembly.RAST.CDS.778
2. [c0]
   H2O + (2S)-2,3-bis{[(3R,7R,11R)-3,7,11,15-tetramethylhexadecyl]oxy}propyl (1S,2R,3S,4S,5R,6R)-2,3,4,6-tetrahydroxy-5-(phosphonatooxy)cyclohexyl phosphate => Phosphate + 2,3-O-diphytanyl-sn-glycero-1-phospho-myo-inositol  (cytosol)
   Genes: bin9_SPAdes_re-assembly_contigs.fa_assembly.RAST.CDS.778

Lysine degradation
1. 6-Amino-2-oxohexanoate cyclation
   2-Oxo-6-aminocaproate => H2O + H+ + delta1-Piperideine-2-carboxylate  (cytosol)

Tryptophan metabolism
1. rxn02989
   2-Amino-3-carboxymuconate semialdehyde => H2O + Quinolinate  (cytosol)

Transport, Endoplasmic Reticular
1. O2 transport via diffusion
   O2 [extracellular space] => O2 [cytosol]

aminopropanol phosphate biosynthesis II
1. L-2-amino-3-oxobutanoate decarboxylation (spontaneous)
   H+ + L-2-Amino-acetoacetate => CO2 + Aminoacetone  (cytosol)

Transport, Golgi Apparatus
1. CO2 transporter via diffusion
   CO2 [extracellular space] <=> CO2 [cytosol]

L-lysine degradation VII
1. RXN-8243
   H2O2 + 2-Oxo-6-aminocaproate => H2O + CO2 + 5-Aminopentanoate  (cytosol)

coenzyme M biosynthesis I
1. sulfomethyl thiazolidine synthase
   L-Cysteine + Sulfoacetaldehyde => 2-(sulfomethyl)thiazolidine-4-carboxylic acid + H2O  (cytosol)
2. coenzyme M synthase
   sulfoethylcysteine + H2O => NH3 + Pyruvate + CoM  (cytosol)

homospermidine biosynthesis
1. Spermidine:putrescine 4-aminobutyltransferase (propane-1,3-diamine-forming), EC 2.5.1.44, 2.5.1.45
   1,3-Propanediamine + Homospermidine => Putrescine + Spermidine  (cytosol)

Tropane, piperidine and pyridine alkaloid biosynthesis
1. Putrescine:putrescine 4-aminobutyltransferase (ammonia-forming), EC 2.5.1.44
   2 Putrescine => NH3 + Homospermidine  (cytosol)

Fatty Acid Degradation
1. Acetyl-CoA:acetyl-CoA C-acetyltransferase, EC 2.3.1.9
   2 Acetyl-CoA => CoA + Acetoacetyl-CoA  (cytosol)

1,3-propanediol biosynthesis (engineered)
1. D-glucose transport in via proton symport
   D-Glucose [extracellular space] + H+ [extracellular space] => D-Glucose [cytosol] + H+ [cytosol]

Coenzyme M Biosynthesis
1. sulfoethylcysteine synthase
   NADH + H+ + 2-(sulfomethyl)thiazolidine-4-carboxylic acid => NAD + sulfoethylcysteine  (cytosol)

Coenzyme B Biosynthesis
1. 7-mercaptoheptanoate synthase
   7-oxoheptanoic acid + NADH + H+ + L-Cysteine => 7-mercaptoheptanoic acid + NAD + L-Serine  (cytosol)

Cysteine Metabolism
1. Adenosine 3',5'-bisphosphate 3'-phosphohydrolase, EC 3.1.3.7
   Adenosine 3-5-bisphosphate + H2O => Phosphate + AMP  (cytosol)

One carbon pool by folate
1. Dihydrofolate:NADP+ oxidoreductase, EC 1.5.1.3
   Folate + NADPH + H+ => NADP + Dihydrofolate  (cytosol)
2. 5,6,7,8-Tetrahydrofolate:NADP+ oxidoreductase, EC 1.5.1.3
   NADPH + H+ + Dihydrofolate => NADP + Tetrahydrofolate  (cytosol)